Path2Models BMID000000142793: Chlorocyclohexane and chlorobenzene degradation
Organism: Propionibacterium acnes C1
1 reaction and 1 gene.
The model assigns no subsystems; reactions are grouped by the KEGG pathway of their KEGG reaction, so a group may be only a fragment of its pathway. Arrows are two-way because the pipeline did not curate directions.

1. benzene,NADH:oxygene 1,2-oxidoreductase (MNXR7517_i), EC 1.14.12.3
   H(+) + NADH(2-) + benzene + dioxygen ⇌ cis-1,2-dihydrobenzene-1,2-diol + NAD(+)  (intracellular)
   Genes: PAC1_08130